Arginine biosynthesis - Lactococcus lactis subsp. cremoris UC509.9
KEGG pathway lli00220
Organism: Lactococcus lactis subsp. cremoris UC509.9 (Prokaryotes > Bacteria > Bacilli > Lactococcus)
Genes are placed on KEGG's reference pathway by orthology. The organism may not use every step.
Class: Metabolism > Amino acid metabolism

Ornithine biosynthesis, glutamate => ornithine (module M00028, complete in this genome):
Step 1: L-Glutamate => N-Acetyl-L-glutamate. Acetyl-CoA + L-Glutamate <=> CoA + N-Acetyl-L-glutamate (R00259, EC 2.3.1.1). Catalysed by glutamate N-acetyltransferase / amino-acid N-acetyltransferase: argJ (uc509_0817).
Step 2: N-Acetyl-L-glutamate => N-Acetyl-L-glutamate 5-phosphate. ATP + N-Acetyl-L-glutamate <=> ADP + N-Acetyl-L-glutamate 5-phosphate (R02649, EC 2.7.2.8). Catalysed by acetylglutamate kinase: argB (uc509_0819).
Step 3: N-Acetyl-L-glutamate 5-phosphate => N-Acetyl-L-glutamate 5-semialdehyde. N-Acetyl-L-glutamate 5-semialdehyde + Orthophosphate + NADP+ <=> N-Acetyl-L-glutamate 5-phosphate + NADPH + H+ (R03443, EC 1.2.1.38). Catalysed by N-acetyl-gamma-glutamyl-phosphate reductase: argC (uc509_0816).
Step 4: N-Acetyl-L-glutamate 5-semialdehyde => N-Acetylornithine. N-Acetylornithine + 2-Oxoglutarate <=> N-Acetyl-L-glutamate 5-semialdehyde + L-Glutamate (R02283, EC 2.6.1.11). Catalysed by acetylornithine/N-succinyldiaminopimelate aminotransferase: argD (uc509_0818).
Step 5: N-Acetylornithine <=> L-Ornithine. N-Acetylornithine + L-Glutamate <=> L-Ornithine + N-Acetyl-L-glutamate (R02282, EC 2.3.1.35). Catalysed by glutamate N-acetyltransferase / amino-acid N-acetyltransferase: argJ.

Arginine biosynthesis, ornithine => arginine (module M00844, complete in this genome):
Step 1: Carbamoyl phosphate + L-Ornithine => L-Citrulline. Carbamoyl phosphate + L-Ornithine <=> Orthophosphate + L-Citrulline (R01398, EC 2.1.3.3). Catalysed by ornithine carbamoyltransferase: argF (uc509_0820), argF (uc509_2008).
Step 2: L-Citrulline + L-Aspartate => N-(L-Arginino)succinate. ATP + L-Citrulline + L-Aspartate <=> AMP + Diphosphate + N-(L-Arginino)succinate (R01954, EC 6.3.4.5). Catalysed by argininosuccinate synthase: argG (uc509_0113).
Step 3: N-(L-Arginino)succinate => L-Arginine + Fumarate. N-(L-Arginino)succinate <=> Fumarate + L-Arginine (R01086, EC 4.3.2.1). Catalysed by argininosuccinate lyase: argH (uc509_0114).

Ornithine-ammonia cycle (module M00978, partly present):
Step 1: Ammonia => L-Glutamine. ATP + L-Glutamate + Ammonia <=> ADP + Orthophosphate + L-Glutamine (R00253, EC 6.3.1.2). Catalysed by glutamine synthetase: glnA (uc509_2179).
Step 2: L-Glutamine => Carbamoyl phosphate. 2 ATP + L-Glutamine + HCO3- + H2O <=> 2 ADP + Orthophosphate + L-Glutamate + Carbamoyl phosphate (R00575, EC 6.3.5.5). Catalysed by carbamoyl-phosphate synthase large subunit: carB (uc509_1387); carbamoyl-phosphate synthase small subunit: carA (uc509_1545).
Step 3: Carbamoyl phosphate => L-Citrulline. Reaction R01398 (argF), as in step 1 of module M00844.
Step 4: L-Citrulline => N-(L-Arginino)succinate. Reaction R01954 (argG), as in step 2 of module M00844.
Step 5: N-(L-Arginino)succinate => L-Arginine. Reaction R01086 (argH), as in step 3 of module M00844.
Step 6: L-Arginine => CO2 + Ammonia. Reaction R13308. No gene is listed for this step.

Further reactions:
Ammonia <=> Carbamoyl phosphate. ATP + Ammonia + HCO3- <=> ADP + Carbamoyl phosphate + H2O (R00150, EC 2.7.2.2). Catalysed by carbamate kinase: arcC2 (uc509_2006).
L-Arginine <=> L-Citrulline. L-Arginine + H2O <=> L-Citrulline + Ammonia (R00552, EC 3.5.3.6). Catalysed by arginine deiminase: arcA (uc509_2009).
L-Glutamine => Ammonia. L-Glutamine + H2O <=> L-Glutamate + Ammonia (R00256, EC 3.5.1.2, 6.3.5.5). Catalysed by carbamoyl-phosphate synthase large subunit: carB; carbamoyl-phosphate synthase small subunit: carA; phosphoribosylformylglycinamidine synthase subunit PurQ / glutaminase: purQ (uc509_1482).
2-Oxoglutarate => L-Glutamate. L-Alanine + 2-Oxoglutarate <=> Pyruvate + L-Glutamate (R00258, EC 2.6.1.2). Catalysed by alanine-synthesizing transaminase: aspC (uc509_0153).

Modules complete in this genome:
Ornithine biosynthesis, glutamate => ornithine (M00028)
Arginine biosynthesis, ornithine => arginine (M00844)
